One subsystem of Bacteroides_carvme_arul (Aruldoss-Immanuel/Community_model), a genome-scale metabolic model of an organism or community that the file does not name: 9 reactions and 5 genes.
The model file names no subsystems; reactions are grouped by the subsystem or pathway that their identifiers have in BiGG, VMH, KEGG or MetaCyc, so a group may be only a fragment of its pathway.

- N2-Acetyl-L-ornithine + H2O -> Acetate + L Ornithine in the cytosol. Acetylornithine deacetylase (EC 3.5.1.14, 3.5.1.16), encoded by QMW85927_1.
- Carbamoyl phosphate + L Ornithine <-> L-Citrulline + H+ + Phosphate in the cytosol. Ornithine carbamoyltransferase (EC 2.1.3.3), encoded by QMW86088_1.
- N2-Acetyl-L-ornithine + L-Glutamate <-> N-Acetyl-L-glutamate + L Ornithine in the cytosol. Ornithine transacetylase (EC 2.3.1.35), no gene assigned.
- 2-Oxoglutarate + L Ornithine -> L-Glutamate 5-semialdehyde + L-Glutamate in the cytosol. Ornithine transaminase (EC 2.6.1.13), no gene assigned.
- L-Glutamine + 5-[(5-phospho-1-deoxyribulos-1-ylamino)methylideneamino]-1-(5-phosphoribosyl)imidazole-4-carboxamide -> 5-Amino-1-(5-Phospho-D-ribosyl)imidazole-4-carboxamide + D-erythro-1-(Imidazol-4-yl)glycerol 3-phosphate + L-Glutamate + H+ in the cytosol. Imidazole glycerol 3 phosphate synthase (EC 2.4.2.-, 4.1.3.-), encoded by QMW88371_1.
- 4-Imidazolone-5-propanoate + H2O -> N-Formimidoyl-L-glutamate in the cytosol. Imidazolonepropionase (EC 3.5.2.7), encoded by QMW85129_1.
- L methionine R oxide + Reduced thioredoxin -> H2O + L-Methionine + Oxidized thioredoxin in the cytosol. L methionine R oxide reductase  trdrd, no gene assigned.
- L Methionine S oxide + Reduced thioredoxin -> H2O + L-Methionine + Oxidized thioredoxin in the cytosol. L methionine S oxide reductase  trdrd (EC 1.8.4.13, 1.8.4.14), encoded by QMW84945_1.
- H2O + S-Ribosyl-L-homocysteine -> L-Homocysteine + D-Ribose in the cytosol. 5 deoxyribos 5 ylhomocysteinase (EC 4.4.1.21), no gene assigned.

Subsystem: Amino acids and related molecules